Pathway: Teichoic acid biosynthesis - Alteromonas sp. D210916BOD_24
KEGG pathway altd00552
Organism: Alteromonas sp. D210916BOD_24 (Prokaryotes > Bacteria > other Gammaproteobacteria > Alteromonas)
The steps and any description are KEGG's general ones. This genome's genes are matched to them by orthology.
Only part of this genome's gene assignments is listed here.
Class: Metabolism > Glycan biosynthesis and metabolism

Teichoic acids (TAs) are a class of cell surface glycopolymers found in the cell wall of Gram-positive bacteria. They are anionic polymers consisting of glycerol phosphate (GroP) or ribitol phosphate (RboP) repeat units linked by phosphodiester bonds. There are two types of teichoic acids: wall teichoic acid (WTA), which is attached to peptidoglycan by a disaccharide linkage unit, and lipoteichoic acid (LTA), which is attached to the plasma membrane by the Glc-DAG anchor. The repat units of both WTA and LTA may further be modified by glycosyl residues and/or D-alanine esters, generating structural variations.

Reactions
- UDP-N-acetyl-D-glucosamine + di-trans,poly-cis-Undecaprenyl phosphate => N-Acetyl-alpha-D-glucosaminyl-diphospho-ditrans,octacis-undecaprenol. UDP-N-acetyl-D-glucosamine + di-trans,poly-cis-Undecaprenyl phosphate <=> N-Acetyl-alpha-D-glucosaminyl-diphospho-ditrans,octacis-undecaprenol + UMP (R12859, EC 2.7.8.33). Catalysed by UDP-GlcNAc:undecaprenyl-phosphate/decaprenyl-phosphate GlcNAc-1-phosphate transferase: wecA (D210916_06110).
